# Phosphatidylethanolamine Biosynthesis PE(16:1(9Z)/18:4(6Z,9Z,12Z,15Z)) (SMP0087597, PW088616)

Organism: Rattus norvegicus
Category: Metabolite Pathway / Metabolic
Propagated by homology from PW016054

## Description
Phosphatidylethanolamines (PE) are a class of phospholipids that incorporate a phosphoric acid headgroup into a diacylglycerol backbone. They are the second most abundant phospholipid in eukaryotic cell membranes, and contrary to phosphatidylcholine, it is concentrated with phosphatidylserine in the cell membrane's inner leaflet. In the visualization, all enzymes that are dark green in colour are membrane-localized. The first pathway synthesizes phosphatidylethanolamine from ethanolamine via the Kennedy pathway. First, the cytosol-localized enzyme choline/ethanolamine kinase catalyzes the conversion of choline into phosphocholine. Second, choline-phosphate cytidylyltransferase, localized to the endoplasmic reticulum membrane, catalyzes the conversion of phosphocholine to CDP-choline. Last, choline/ethanolaminephosphotransferase catalyzes phosphatidylcholine biosynthesis from CDP-choline. It requires either magnesium or manganese ions as cofactors. Phosphatidylethanolamine is also synthesized from phosphatidylserine at the mitochondrial inner membrane by phosphatidylserine decarboxylase. Phosphatidylserine, itself, is synthesized using a base-exchange reaction with phosphatidylcholine. This reaction is catalyzed by phosphatidylserine synthase which is located in the endoplasmic reticulum membrane.

## Proteins
Phosphatidylserine decarboxylase proenzyme, mitochondrial (Pisd, D3ZAW2); Phosphatidylserine synthase 1 (Ptdss1, Q5PQL5); Ethanolamine-phosphate cytidylyltransferase (Pcyt2, O88637); Choline kinase alpha (Chka, Q01134); Cholinephosphotransferase 1 (Chpt1, Q66H21)

## Metabolites
Adenosine diphosphate; Adenosine triphosphate; CDP-Ethanolamine; Carbon dioxide; Choline; Cytidine monophosphate; Cytidine triphosphate; DG(16:1(9Z)/18:4(6Z,9Z,12Z,15Z)/0:0); Ethanolamine; Hydrogen Ion; L-Serine; O-Phosphoethanolamine; PC(16:1(9Z)/18:4(6Z,9Z,12Z,15Z)); PE(16:1(9Z)/18:4(6Z,9Z,12Z,15Z)); PS(16:1(9Z)/18:4(6Z,9Z,12Z,15Z)); Pyrophosphate

## Steps
1. PC(16:1(9Z)/18:4(6Z,9Z,12Z,15Z)) + L-Serine => Choline + PS(16:1(9Z)/18:4(6Z,9Z,12Z,15Z)); catalysed by Phosphatidylserine synthase 1 (Ptdss1); EC 2.7.8.-
2. Transport: PS(16:1(9Z)/18:4(6Z,9Z,12Z,15Z)) [Endoplasmic Reticulum Membrane] => PS(16:1(9Z)/18:4(6Z,9Z,12Z,15Z)) [Mitochondrial Inner Membrane]
3. PS(16:1(9Z)/18:4(6Z,9Z,12Z,15Z)) => PE(16:1(9Z)/18:4(6Z,9Z,12Z,15Z)) + Carbon dioxide; catalysed by Phosphatidylserine decarboxylase proenzyme, mitochondrial (Pisd)
4. Transport: PE(16:1(9Z)/18:4(6Z,9Z,12Z,15Z)) [Endoplasmic Reticulum Membrane] => PE(16:1(9Z)/18:4(6Z,9Z,12Z,15Z)) [Mitochondrial Inner Membrane]
5. Ethanolamine + Adenosine triphosphate => Adenosine diphosphate + Hydrogen Ion + O-Phosphoethanolamine; catalysed by Choline/ethanolamine kinase (Chka); EC 2.7.1.82
6. Cytidine triphosphate + O-Phosphoethanolamine => CDP-Ethanolamine + Pyrophosphate; catalysed by Ethanolamine-phosphate cytidylyltransferase (Pcyt2); EC 2.7.7.14
7. CDP-Ethanolamine + DG(16:1(9Z)/18:4(6Z,9Z,12Z,15Z)/0:0) => Cytidine monophosphate + PE(16:1(9Z)/18:4(6Z,9Z,12Z,15Z)); catalysed by Cholinephosphotransferase 1 (Chpt1)

## Linked pathways
Phosphatidylcholine Biosynthesis via PC(16:1(9Z)/18:4(6Z,9Z,12Z,15Z))

## References
PMID 15057822, PMID 15632090, PMID 22673903, PMID 15489334, PMID 6862014, PMID 2618245